One subsystem of AGORA2 Escherichia coli O157 H7 str 1125, a genome-scale metabolic model of Escherichia coli O157 H7 str 1125, version 2.01: 12 reactions and 11 genes.

- 3-methyl-2-oxobutanoate + H2O + 5,10-Methylenetetrahydrofolate -> 2-Dehydropantoate + 5,6,7,8-Tetrahydrofolate in the cytosol. 3-methyl-2-oxobutanoate hydroxymethyltransferase (EC 2.1.2.11), encoded by 997825.3.1017.peg.
- 2-Dehydropantoate + H+ + NADPH -> NADP+ + (R)-Pantoate in the cytosol. 2-dehydropantoate 2-reductase (EC 1.1.1.169), encoded by 997825.3.863.peg.
- beta-alanine + ATP + (R)-Pantoate -> AMP + H+ + (R)-Pantothenate + Diphosphate in the cytosol. pantothenate synthase (EC 6.3.2.1), encoded by 997825.3.1018.peg.
- ATP + (R)-Pantothenate -> D-4-Phosphopantothenate + ADP + H+ in the cytosol. Pantothenate Kinase (EC 2.7.1.33), encoded by 997825.3.147_7.peg.
- D-4-Phosphopantothenate + ATP + L-cysteine -> N-((R)-4-Phosphopantothenoyl)-L-cysteine + AMP + H+ + Diphosphate in the cytosol. Phosphopantothenate-Cysteine Ligase (EC 6.3.2.-, 6.3.2.5), encoded by ECF_RS06660.
- N-((R)-4-Phosphopantothenoyl)-L-cysteine + H+ -> CO2 + Pantetheine 4-phosphate in the cytosol. Phosphopantothenoylcysteine Decarboxylase (EC 4.1.1.36), encoded by 997825.3.4173.peg.
- ATP + H+ + Pantetheine 4-phosphate -> Dephospho-CoA + Diphosphate in the cytosol. Phosphopantetheine Adenylyltransferase (Ec 2.7.7.3), encoded by 997825.3.4178_15.peg.
- ATP + Dephospho-CoA -> ADP + CoA + H+ in the cytosol. Dephospho Coenzyme A Kinase (EC 2.7.1.24), encoded by 997825.3.1050_12.peg.
- ATP + pantetheine <-> ADP + H+ + Pantetheine 4-phosphate in the cytosol. ATP:Pantothenate 4-Phosphotransferase (EC 2.7.1.33), encoded by 997825.3.147_7.peg.
- D-4-Phosphopantothenate + CTP + L-cysteine -> N-((R)-4-Phosphopantothenoyl)-L-cysteine + CMP + H+ + Diphosphate in the cytosol. (R)-4-Phosphopantothenate:L-Cysteine Ligase Ec:6.3.2.5, encoded by 997825.3.4173.peg.
- apoprotein + CoA -> acyl carrier protein + H+ + adenosine 3,5-bismonophosphate(4-) in the cytosol. acyl-carrier protein synthase (EC 2.7.8.7), encoded by ECF_RS07025 or ECF_RS02995.
- acyl carrier protein + H2O -> apoprotein + H+ + Pantetheine 4-phosphate in the cytosol. [acyl-carrier-protein] phosphodiesterase (EC 3.1.4.14), encoded by ECF_RS21035.

Genes: ECF_RS07025, ECF_RS02995, ECF_RS21035, 997825.3.1050_12.peg, 997825.3.863.peg, 997825.3.1017.peg, 997825.3.1018.peg, 997825.3.147_7.peg, 997825.3.4173.peg, ECF_RS06660, 997825.3.4178_15.peg

Subsystem: CoA synthesis